One subsystem of Path2Models BMID000000141701, a genome-scale metabolic model of Rickettsia massiliae str. AZT80: 11 reactions and 11 genes.
The model assigns no subsystems; reactions are grouped by the KEGG pathway of their KEGG reaction, so a group may be only a fragment of its pathway. Arrows are two-way because the pipeline did not curate directions.

1. succinyl-CoA:glycine C-succinyltransferase (decarboxylating), EC 2.3.1.37
   H(+) + glycine + succinyl-CoA(5-) <-> CoA + CO(2) + 5-aminolevulinate  (intracellular)
   Genes: RMB_06965

2. 5-aminolevulinate hydro-lyase (adding 5-aminolevulinate and cyclizing; porphobilinogen-forming), EC 4.2.1.24
   H(+) + 2 H2O + porphobilinogen(1-) <-> 2 5-aminolevulinate  (intracellular)
   Genes: RMB_03955

3. coproporphyrinogen-III:S-adenosyl-L-methionine oxidoreductase(decarboxylating), EC 1.3.99.22
   2 CO(2) + 2 5'-deoxyadenosine + protoporphyrinogen(2-) + 2 L-methionine zwitterion <-> 2 S-adenosyl-L-methionine + coproporphyrinogen III(4-)  (intracellular)
   Genes: RMB_01245 or RMB_07325

4. Coproporphyrinogen:oxygen oxidoreductase(decarboxylating), EC 1.3.3.3
   2 H(+) + dioxygen + coproporphyrinogen III(4-) <-> 2 CO(2) + 2 H2O + protoporphyrinogen(2-)  (intracellular)
   Genes: RMB_07325 or RMB_01245

5. Uroporphyrinogen-III carboxy-lyase, EC 4.1.1.37
   4 H(+) + uroporphyrinogen III(8-) <-> 4 CO(2) + coproporphyrinogen III(4-)  (intracellular)
   Genes: RMB_07350

6. Uroporphyrinogen I carboxy-lyase, EC 4.1.1.37
   4 H(+) + uroporphyrinogen I <-> 4 CO(2) + coproporphyrinogen I  (intracellular)
   Genes: RMB_07350

7. protoheme IX farnesyltransferase, EC 2.5.1.-
   H2O + heme b + Farnesyl diphosphate <-> diphosphate(3-) + ferroheme o  (intracellular)
   Genes: RMB_05705

8. R07412
   ferroheme o <-> heme a  (intracellular)
   Genes: RMB_06430

9. L-glutamate:tRNA(Glu) ligase (AMP-forming), EC 6.1.1.17, 6.1.1.24
   ATP + L-glutamate + tRNA(Glu) <-> diphosphate(3-) + AMP + L-glutamyl-tRNA(Glu)  (intracellular)
   Genes: RMB_03150 or RMB_05835

10. protoheme ferro-lyase (protoporphyrin-forming), EC 4.99.1.1
   2 H(+) + heme b <-> Fe(2+) + Protoporphyrin  (intracellular)
   Genes: RMB_07345

11. porphobilinogen:(4-[2-carboxyethyl]-3-[carboxymethyl]pyrrol-2-yl)methyltransferase (hydrolysing), EC 2.5.1.61, 4.2.1.24, 4.3.1.8
   H2O + 4 porphobilinogen(1-) <-> 4 NH4(+) + preuroporphyrinogen(8-)  (intracellular)
   Genes: RMB_04195

Genes: RMB_06965, RMB_01245, RMB_07325, RMB_05705, RMB_07345, RMB_07350, RMB_04195, RMB_03955, RMB_03150, RMB_05835, RMB_06430

Subsystem: Porphyrin and chlorophyll metabolism